One subsystem of AGORA2 Clostridiales bacterium mt11, a genome-scale metabolic model of Clostridiales bacterium mt11, version 2.01: 104 reactions and 14 genes.

1. 1-tetradecanoyl-sn-glycerol 3-phosphate O-acyltransferase (n-C14:0), EC 2.3.1.51
   1-tetradecanoyl-sn-glycerol 3-phosphate + Myristoyl-ACP (n-C14:0ACP) => acyl carrier protein + 1,2-ditetradecanoyl-sn-glycerol 3-phosphate  (cytosol)
   Genes: BN2005_RS07050

2. CDP-diacylglycerol synthetase (n-C14:0), EC 2.7.7.41
   CTP + H+ + 1,2-ditetradecanoyl-sn-glycerol 3-phosphate => CDP-1,2-ditetradecanoylglycerol + Diphosphate  (cytosol)
   Genes: BN2005_RS07360

3. Phosphatidylglycerol synthase (n-C14:0), EC 2.7.8.5
   CDP-1,2-ditetradecanoylglycerol + Glycerol 3-phosphate => CMP + H+ + Phosphatidylglycerophosphate (ditetradecanoyl, n-C14:0)  (cytosol)
   Genes: BN2005_RS07240 or BN2005_RS12275

4. 1-octadec-7-enoyl-sn-glycerol 3-phosphate O-acyltransferase (n-C18:1), EC 2.3.1.51
   1-octadec-11-enoyl-sn-glycerol 3-phosphate + cis-octadec-11-enoyl-[acyl-carrier protein] (n-C18:1) => acyl carrier protein + 1,2-dioctadec-11-enoyl-sn-glycerol 3-phosphate  (cytosol)
   Genes: BN2005_RS07050

5. CDP-diacylglycerol synthetase (n-C18:1), EC 2.7.7.41
   CTP + H+ + 1,2-dioctadec-11-enoyl-sn-glycerol 3-phosphate => CDP-1,2-dioctadec-11-enoylglycerol + Diphosphate  (cytosol)
   Genes: BN2005_RS07360

6. Phosphatidylglycerol synthase (n-C18:1), EC 2.7.8.5
   CDP-1,2-dioctadec-11-enoylglycerol + Glycerol 3-phosphate => CMP + H+ + Phosphatidylglycerophosphate (dioctadec-11-enoyl, n-C18:1)  (cytosol)
   Genes: BN2005_RS07240 or BN2005_RS12275

7. anteisoheptadecanoyl-UDP-glucosyltransferase (monoglucosyl)
   1,2-Dianteisoheptadecanoyl-sn-glycerol + UDPglucose <=> H+ + Monoglucosyl-1,2 dianteisoheptadecanoylglycerol + UDP  (cytosol)
   Genes: BN2005_RS01755

8. anteisoheptadecanoyl-UDP-glucosyltransferase (diglucosyl)
   Monoglucosyl-1,2 dianteisoheptadecanoylglycerol + UDPglucose <=> Diglucosyl-1,2 dianteisoheptadecanoylglycerol + H+ + UDP  (cytosol)
   Genes: BN2005_RS01755

9. anteisopentadecanoyl-UDP-glucosyltransferase (monoglucosyl)
   1,2-Dianteisopentadecanoyl-sn-glycerol + UDPglucose <=> H+ + Monoglucosyl-1,2 dianteisopentadecanoylglycerol + UDP  (cytosol)
   Genes: BN2005_RS01755

10. anteisopentadecanoyl-UDP-glucosyltransferase (diglucosyl)
   Monoglucosyl-1,2 dianteisopentadecanoylglycerol + UDPglucose <=> Diglucosyl-1,2 dianteisopentadecanoylglycerol + H+ + UDP  (cytosol)
   Genes: BN2005_RS01755

11. diacylglycerol kinase (n-C12:0), EC 2.7.1.107
   1,2-Diacyl-sn-glycerol (didodecanoyl, n-C12:0) + ATP => ADP + H+ + 1,2-didodecanoyl-sn-glycerol 3-phosphate  (cytosol)
   Genes: BN2005_RS05210

12. CDP-diacylglycerol synthetase (n-C12:0), EC 2.7.7.41
   CTP + H+ + 1,2-didodecanoyl-sn-glycerol 3-phosphate => CDP-1,2-didodecanoylglycerol + Diphosphate  (cytosol)
   Genes: BN2005_RS07360

13. Phosphatidylglycerol synthase (n-C12:0), EC 2.7.8.5
   CDP-1,2-didodecanoylglycerol + Glycerol 3-phosphate => CMP + H+ + Phosphatidylglycerophosphate (didodecanoyl, n-C12:0)  (cytosol)
   Genes: BN2005_RS07240 or BN2005_RS12275

14. diacylglycerol kinase (n-C14:0), EC 2.7.1.107
   1,2-Diacyl-sn-glycerol (ditetradecanoyl, n-C14:0) + ATP => ADP + H+ + 1,2-ditetradecanoyl-sn-glycerol 3-phosphate  (cytosol)
   Genes: BN2005_RS05210

15. diacylglycerol kinase (n-C14:1), EC 2.7.1.107
   1,2-Diacyl-sn-glycerol (ditetradec-7-enoyl, n-C14:1) + ATP => ADP + H+ + 1,2-ditetradec-7-enoyl-sn-glycerol 3-phosphate  (cytosol)
   Genes: BN2005_RS05210

16. CDP-diacylglycerol synthetase (n-C14:1), EC 2.7.7.41
   CTP + H+ + 1,2-ditetradec-7-enoyl-sn-glycerol 3-phosphate => CDP-1,2-ditetradec-7-enoylglycerol + Diphosphate  (cytosol)
   Genes: BN2005_RS07360

17. Phosphatidylglycerol synthase (n-C14:1), EC 2.7.8.5
   CDP-1,2-ditetradec-7-enoylglycerol + Glycerol 3-phosphate => CMP + H+ + Phosphatidylglycerophosphate (ditetradec-7-enoyl, n-C14:1)  (cytosol)
   Genes: BN2005_RS12275 or BN2005_RS07240

18. diacylglycerol kinase (n-C16:0), EC 2.7.1.107
   1,2-Diacyl-sn-glycerol (dihexadecanoyl, n-C16:0) + ATP => ADP + H+ + 1,2-dihexadecanoyl-sn-glycerol 3-phosphate  (cytosol)
   Genes: BN2005_RS05210

19. CDP-diacylglycerol synthetase (n-C16:0), EC 2.7.7.41
   CTP + H+ + 1,2-dihexadecanoyl-sn-glycerol 3-phosphate => CDP-1,2-dihexadecanoylglycerol + Diphosphate  (cytosol)
   Genes: BN2005_RS07360

20. Phosphatidylglycerol synthase (n-C16:0), EC 2.7.8.5
   CDP-1,2-dihexadecanoylglycerol + Glycerol 3-phosphate => CMP + H+ + Phosphatidylglycerophosphate (dihexadecanoyl, n-C16:0)  (cytosol)
   Genes: BN2005_RS12275 or BN2005_RS07240

21. diacylglycerol kinase (n-C16:1), EC 2.7.1.107
   1,2-Diacyl-sn-glycerol (dihexadec-9-enoyl, n-C16:1) + ATP => ADP + H+ + 1,2-dihexadec-9-enoyl-sn-glycerol 3-phosphate  (cytosol)
   Genes: BN2005_RS05210

22. CDP-diacylglycerol synthetase (n-C16:1), EC 2.7.7.41
   CTP + H+ + 1,2-dihexadec-9-enoyl-sn-glycerol 3-phosphate => CDP-1,2-dihexadec-9-enoylglycerol + Diphosphate  (cytosol)
   Genes: BN2005_RS07360

23. Phosphatidylglycerol synthase (n-C16:1), EC 2.7.8.5
   CDP-1,2-dihexadec-9-enoylglycerol + Glycerol 3-phosphate => CMP + H+ + Phosphatidylglycerophosphate (dihexadec-9-enoyl, n-C16:1)  (cytosol)
   Genes: BN2005_RS07240 or BN2005_RS12275

24. diacylglycerol kinase (n-C18:0), EC 2.7.1.107
   1,2-Diacyl-sn-glycerol (dioctadecanoyl, n-C18:0) + ATP => ADP + H+ + 1,2-dioctadecanoyl-sn-glycerol 3-phosphate  (cytosol)
   Genes: BN2005_RS05210

25. CDP-diacylglycerol synthetase (n-C18:0), EC 2.7.7.41
   CTP + H+ + 1,2-dioctadecanoyl-sn-glycerol 3-phosphate => CDP-1,2-dioctadecanoylglycerol + Diphosphate  (cytosol)
   Genes: BN2005_RS07360

26. Phosphatidylglycerol synthase (n-C18:0), EC 2.7.8.5
   CDP-1,2-dioctadecanoylglycerol + Glycerol 3-phosphate => CMP + H+ + Phosphatidylglycerophosphate (dioctadecanoyl, n-C18:0)  (cytosol)
   Genes: BN2005_RS07240 or BN2005_RS12275

27. phosphatidylglycerol phosphate phosphatase (n-C18:0), EC 3.1.3.27
   H2O + Phosphatidylglycerophosphate (dioctadecanoyl, n-C18:0) => Phosphatidylglycerol (dioctadecanoyl, n-C18:0) + phosphate  (cytosol)

28. stearoyl-cardiolipin synthase, EC 2.7.8.-
   2 Phosphatidylglycerol (dioctadecanoyl, n-C18:0) <=> cardiolipin (tetraoctadecanoyl, n-C18:0) + Glycerol  (cytosol)

29. Glycerol dehydrogenase, EC 1.1.1.6
   Glycerol + NAD+ => glycerone + H+ + NADH  (cytosol)
   Genes: BN2005_RS05910

30. Glycerol Kinase, EC 2.7.1.30
   ATP + Glycerol => ADP + Glycerol 3-phosphate + H+  (cytosol)
   Genes: BN2005_RS13670

31. glycerol-3-phosphate acyltransferase (C12:0), EC 2.3.1.15
   Dodecanoyl-ACP (n-C12:0ACP) + Glycerol 3-phosphate => 1-acyl-sn-glycerol 3-phosphate(2-) + acyl carrier protein  (cytosol)
   Genes: BN2005_RS07690 or BN2005_RS15325

32. Lysophospholipase L1 (2-acylglycerophosphotidate, n-C12:0), EC 3.1.1.5
   1-acyl-sn-glycerol 3-phosphate(2-) + H2O => laurate + Glycerol 3-phosphate + H+  (cytosol)
   Genes: BN2005_RS13750

33. glycerol-3-phosphate acyltransferase (C14:1), EC 2.3.1.15
   Glycerol 3-phosphate + cis-tetradec-7-enoyl-[acyl-carrier protein] (n-C14:1) => 1-tetradec-7-enoyl-sn-glycerol 3-phosphate + acyl carrier protein  (cytosol)
   Genes: BN2005_RS07690 or BN2005_RS15325

34. Lysophospholipase L1 (2-acylglycerophosphotidate, n-C14:1), EC 3.1.1.5
   1-tetradec-7-enoyl-sn-glycerol 3-phosphate + H2O => Glycerol 3-phosphate + H+ + tetradecenoate (n-C14:1)  (cytosol)
   Genes: BN2005_RS13750

35. glycerol-3-phosphate acyltransferase (C16:0), EC 2.3.1.15
   Glycerol 3-phosphate + Palmitoyl-ACP (n-C16:0ACP) => 1-hexadecanoyl-sn-glycerol 3-phosphate + acyl carrier protein  (cytosol)
   Genes: BN2005_RS15325 or BN2005_RS07690

36. Lysophospholipase L1 (2-acylglycerophosphotidate, n-C16:0), EC 3.1.1.5
   1-hexadecanoyl-sn-glycerol 3-phosphate + H2O => Glycerol 3-phosphate + H+ + Hexadecanoate (n-C16:0)  (cytosol)
   Genes: BN2005_RS13750

37. glycerol-3-phosphate cytidylyltransferase, EC 2.7.7.39
   CTP + Glycerol 3-phosphate + H+ => CDPglycerol + Diphosphate  (cytosol)

38. Glycerol-3-Phosphate Dehydrogenase (NAD), EC 1.1.1.94
   Glycerol 3-phosphate + NAD+ <=> Dihydroxyacetone phosphate + H+ + NADH  (cytosol)
   Genes: BN2005_RS08010

39. glycerol-3-phosphate dehydrogenase (NADP), EC 1.1.1.94
   Glycerol 3-phosphate + NADP+ => Dihydroxyacetone phosphate + H+ + NADPH  (cytosol)
   Genes: BN2005_RS08010

40. anteisopentadecanoyl-CDPdiacylglycerolsn-glycerol-3-phosphate 3-phosphatidyltransferase, EC 2.7.8.5
   CDP-1,2-dianteisopentadecanoylglycerol (12-methyl-tetradecanoyl, anteiso-C15) + Glycerol 3-phosphate => CMP + H+ + Phosphatidylglycerophosphate (12-methyl-tetradecanoyl, anteiso-C15)  (cytosol)
   Genes: BN2005_RS07240 or BN2005_RS12275

41. anteisoheptadecanoyl-CDPdiacylglycerolsn-glycerol-3-phosphate 3-phosphatidyltransferase, EC 2.7.8.5
   CDP-1,2-dianteisoheptadecanoylglycerol (14-methyl-hexadecanoyl, anteiso-C17) + Glycerol 3-phosphate => CMP + H+ + Phosphatidylglycerophosphate (14-methyl-hexadecanoyl, anteiso-C17)  (cytosol)
   Genes: BN2005_RS12275 or BN2005_RS07240

42. isotetradecanoyl-CDPdiacylglycerolsn-glycerol-3-phosphate 3-phosphatidyltransferase, EC 2.7.8.5
   CDP-1,2-diisotetradecanoylglycerol (12-methyl-tridecanoyl, iso-C14) + Glycerol 3-phosphate => CMP + H+ + Phosphatidylglycerophosphate (12-methyltridecanoyl, iso-C14)  (cytosol)
   Genes: BN2005_RS07240 or BN2005_RS12275

43. isopentadecanoyl-CDPdiacylglycerolsn-glycerol-3-phosphate 3-phosphatidyltransferase, EC 2.7.8.5
   CDP-1,2-diisopentadecanoylglycerol (13-methyl-tetradecanoyl, iso-C15) + Glycerol 3-phosphate => CMP + H+ + Phosphatidylglycerophosphate (13-methyltetradecanoyl, iso-C15)  (cytosol)
   Genes: BN2005_RS12275 or BN2005_RS07240

44. isohexadecanoyl-CDPdiacylglycerolsn-glycerol-3-phosphate 3-phosphatidyltransferase, EC 2.7.8.5
   CDP-1,2-diisohexadecanoylglycerol (14-methyl-pentadecanoyl, iso-C16) + Glycerol 3-phosphate => CMP + H+ + Phosphatidylglycerophosphate (14-methylpentadecanoyl, iso-C16)  (cytosol)
   Genes: BN2005_RS12275 or BN2005_RS07240

45. isoheptadecanoyl-CDPdiacylglycerolsn-glycerol-3-phosphate 3-phosphatidyltransferase, EC 2.7.8.5
   CDP-1,2-diisoheptadecanoylglycerol (15-methyl-hexadecanoyl, iso-C17) + Glycerol 3-phosphate => CMP + H+ + Phosphatidylglycerophosphate (15-methyl-hexadecanoyl, iso-C17)  (cytosol)
   Genes: BN2005_RS12275 or BN2005_RS07240

46. Phosphatidylserine syntase (n-C18:0), EC 2.7.8.8
   CDP-1,2-dioctadecanoylglycerol + L-serine => CMP + H+ + phosphatidylserine (dioctadecanoyl, n-C18:0)  (cytosol)

47. Phosphatidylserine decarboxylase (n-C18:0), EC 4.1.1.65
   H+ + phosphatidylserine (dioctadecanoyl, n-C18:0) => CO2 + phosphatidylethanolamine (dioctadecanoyl, n-C18:0)  (cytosol)

48. diacylglycerol kinase (n-C18:1), EC 2.7.1.107
   1,2-Diacyl-sn-glycerol (dioctadec-11-enoyl, n-C18:1) + ATP => ADP + H+ + 1,2-dioctadec-11-enoyl-sn-glycerol 3-phosphate  (cytosol)
   Genes: BN2005_RS05210

49. Glycerophosphodiester Phosphodiesterase (Glycerophosphocholine), EC 3.1.4.2, 3.1.4.46
   sn-Glycero-3-phosphocholine + H2O => Choline + Glycerol 3-phosphate + H+  (cytosol)
   Genes: BN2005_RS08370

50. Glycerophosphodiester phosphodiesterase (Glycerophosphoserine), EC 3.1.4.46
   Glycerophosphoserine + H2O => Glycerol 3-phosphate + H+ + L-serine  (cytosol)
   Genes: BN2005_RS08370

51. anteisoheptadecanoyl-Diacylglycerol kinase, EC 2.7.1.107
   1,2-Dianteisoheptadecanoyl-sn-glycerol + ATP => ADP + H+ + 1,2-dianteisoheptadecanoyl-sn-glycerol 3-phosphate (14-methyl-hexadecanoyl, anteiso-C17)  (cytosol)
   Genes: BN2005_RS05210

52. anteisoheptadecanoyl-phosphatidate cytidylyltransferase, EC 2.7.7.41
   CTP + H+ + 1,2-dianteisoheptadecanoyl-sn-glycerol 3-phosphate (14-methyl-hexadecanoyl, anteiso-C17) => CDP-1,2-dianteisoheptadecanoylglycerol (14-methyl-hexadecanoyl, anteiso-C17) + Diphosphate  (cytosol)
   Genes: BN2005_RS07360

53. anteisopentadecanoyl-Diacylglycerol kinase, EC 2.7.1.107
   1,2-Dianteisopentadecanoyl-sn-glycerol + ATP => ADP + H+ + 1,2-dianteisopentadecanoyl-sn-glycerol 3-phosphate (12-methyl-tetradecanoyl, anteiso-C15)  (cytosol)
   Genes: BN2005_RS05210

54. anteisopentadecanoyl-phosphatidate cytidylyltransferase, EC 2.7.7.41
   CTP + H+ + 1,2-dianteisopentadecanoyl-sn-glycerol 3-phosphate (12-methyl-tetradecanoyl, anteiso-C15) => CDP-1,2-dianteisopentadecanoylglycerol (12-methyl-tetradecanoyl, anteiso-C15) + Diphosphate  (cytosol)
   Genes: BN2005_RS07360

55. isoheptadecanoyl-Diacylglycerol kinase, EC 2.7.1.107
   1,2-Diisoheptadecanoyl-sn-glycerol + ATP => ADP + H+ + 1,2-diisoheptadecanoyl-sn-glycerol 3-phosphate (15-methyl-hexadecanoyl, iso-C17)  (cytosol)
   Genes: BN2005_RS05210

56. isoheptadecanoyl-phosphatidate cytidylyltransferase, EC 2.7.7.41
   CTP + H+ + 1,2-diisoheptadecanoyl-sn-glycerol 3-phosphate (15-methyl-hexadecanoyl, iso-C17) => CDP-1,2-diisoheptadecanoylglycerol (15-methyl-hexadecanoyl, iso-C17) + Diphosphate  (cytosol)
   Genes: BN2005_RS07360

57. isohexadecanoyl-Diacylglycerol kinase, EC 2.7.1.107
   1,2-Diisohexadecanoyl-sn-glycerol + ATP => ADP + H+ + 1,2-diisohexadecanoyl-sn-glycerol 3-phosphate (14-methyl-pentadecanoyl, iso-C16)  (cytosol)
   Genes: BN2005_RS05210

58. isohexadecanoyl-phosphatidate cytidylyltransferase, EC 2.7.7.41
   CTP + H+ + 1,2-diisohexadecanoyl-sn-glycerol 3-phosphate (14-methyl-pentadecanoyl, iso-C16) => CDP-1,2-diisohexadecanoylglycerol (14-methyl-pentadecanoyl, iso-C16) + Diphosphate  (cytosol)
   Genes: BN2005_RS07360

59. isopentadecanoyl-Diacylglycerol kinase, EC 2.7.1.107
   1,2-Diisopentadecanoyl-sn-glycerol + ATP => ADP + H+ + 1,2-diisopentadecanoyl-sn-glycerol 3-phosphate (13-methyl-tetradecanoyl, iso-C15)  (cytosol)
   Genes: BN2005_RS05210

60. isopentadecanoyl-phosphatidate cytidylyltransferase, EC 2.7.7.41
   CTP + H+ + 1,2-diisopentadecanoyl-sn-glycerol 3-phosphate (13-methyl-tetradecanoyl, iso-C15) => CDP-1,2-diisopentadecanoylglycerol (13-methyl-tetradecanoyl, iso-C15) + Diphosphate  (cytosol)
   Genes: BN2005_RS07360

61. isotetradecanoyl-Diacylglycerol kinase, EC 2.7.1.107
   1,2-Diisotetradecanoyl-sn-glycerol + ATP => ADP + H+ + 1,2-diisotetradecanoyl-sn-glycerol 3-phosphate (12-methyl-tridecanoyl, iso-C14)  (cytosol)
   Genes: BN2005_RS05210

62. isotetradecanoyl-phosphatidate cytidylyltransferase, EC 2.7.7.41
   CTP + H+ + 1,2-diisotetradecanoyl-sn-glycerol 3-phosphate (12-methyl-tridecanoyl, iso-C14) => CDP-1,2-diisotetradecanoylglycerol (12-methyl-tridecanoyl, iso-C14) + Diphosphate  (cytosol)
   Genes: BN2005_RS07360

63. Lysophospholipase L1 (2-acylglycerophosphotidate, n-C14:0), EC 3.1.1.5
   1-tetradecanoyl-sn-glycerol 3-phosphate + H2O => Glycerol 3-phosphate + H+ + tetradecanoate (n-C14:0)  (cytosol)
   Genes: BN2005_RS13750

64. Lysophospholipase L1 (2-acylglycerophosphotidate, n-C16:1), EC 3.1.1.5
   1-hexadec-9-enoyl-sn-glycerol 3-phosphate + H2O => Glycerol 3-phosphate + H+ + Hexadecenoate (n-C16:1)  (cytosol)
   Genes: BN2005_RS13750

65. Lysophospholipase L1 (2-acylglycerophosphotidate, n-C18:0), EC 3.1.1.5
   1-octadecanoyl-sn-glycerol 3-phosphate + H2O => Glycerol 3-phosphate + H+ + octadecanoate (n-C18:0)  (cytosol)
   Genes: BN2005_RS13750

66. Lysophospholipase L1 (2-acylglycerophosphotidate, n-C18:1), EC 3.1.1.5
   1-octadec-11-enoyl-sn-glycerol 3-phosphate + H2O => Glycerol 3-phosphate + H+ + octadecenoate (n-C18:1)  (cytosol)
   Genes: BN2005_RS13750

67. Lysophospholipase L1 (2-acylglycerophosphoethanolamine, n-C12:0), EC 3.1.1.5
   1-Acyl-sn-glycero-3-phosphoethanolamine (n-C12:0) + H2O => laurate + sn-Glycero-3-phosphoethanolamine + H+  (cytosol)
   Genes: BN2005_RS13750

68. Glycerophosphodiester phosphodiesterase (Glycerophosphoethanolamine), EC 3.1.4.46
   sn-Glycero-3-phosphoethanolamine + H2O => Ethanolamine + Glycerol 3-phosphate + H+  (cytosol)
   Genes: BN2005_RS08370

69. Lysophospholipase L1 (2-acylglycerophosphoethanolamine, n-C14:0), EC 3.1.1.5
   1-Acyl-sn-glycero-3-phosphoethanolamine (n-C14:0) + H2O => sn-Glycero-3-phosphoethanolamine + H+ + tetradecanoate (n-C14:0)  (cytosol)
   Genes: BN2005_RS13750

70. Lysophospholipase L1 (2-acylglycerophosphoethanolamine, n-C14:1), EC 3.1.1.5
   1-Acyl-sn-glycero-3-phosphoethanolamine (n-C14:1) + H2O => sn-Glycero-3-phosphoethanolamine + H+ + tetradecenoate (n-C14:1)  (cytosol)
   Genes: BN2005_RS13750

71. Lysophospholipase L1 (2-acylglycerophosphoethanolamine, n-C16:0), EC 3.1.1.5
   1-Acyl-sn-glycero-3-phosphoethanolamine (n-C16:0) + H2O => sn-Glycero-3-phosphoethanolamine + H+ + Hexadecanoate (n-C16:0)  (cytosol)
   Genes: BN2005_RS13750

72. Lysophospholipase L1 (2-acylglycerophosphoethanolamine, n-C16:1), EC 3.1.1.5
   1-Acyl-sn-glycero-3-phosphoethanolamine (n-C16:1) + H2O => sn-Glycero-3-phosphoethanolamine + H+ + Hexadecenoate (n-C16:1)  (cytosol)
   Genes: BN2005_RS13750

73. Lysophospholipase L1 (2-acylglycerophosphoethanolamine, n-C18:0), EC 3.1.1.5
   1-Acyl-sn-glycero-3-phosphoethanolamine (n-C18:0) + H2O => sn-Glycero-3-phosphoethanolamine + H+ + octadecanoate (n-C18:0)  (cytosol)
   Genes: BN2005_RS13750

74. Lysophospholipase L1 (2-acylglycerophosphoethanolamine, n-C18:1), EC 3.1.1.5
   1-Acyl-sn-glycero-3-phosphoethanolamine (n-C18:1) + H2O => sn-Glycero-3-phosphoethanolamine + H+ + octadecenoate (n-C18:1)  (cytosol)
   Genes: BN2005_RS13750

75. Lysophospholipase L1 (2-acylglycerophosphoglycerol, n-C12:0), EC 3.1.1.5
   1-Acyl-sn-glycero-3-phosphoglycerol (n-C12:0) + H2O => laurate + Glycerophosphoglycerol + H+  (cytosol)
   Genes: BN2005_RS13750

76. Glycerophosphodiester phosphodiesterase (Glycerophosphoglycerol), EC 3.1.4.46
   Glycerophosphoglycerol + H2O => Glycerol 3-phosphate + Glycerol + H+  (cytosol)
   Genes: BN2005_RS08370

77. Lysophospholipase L1 (2-acylglycerophosphoglycerol, n-C14:0), EC 3.1.1.5
   1-Acyl-sn-glycero-3-phosphoglycerol (n-C14:0) + H2O => Glycerophosphoglycerol + H+ + tetradecanoate (n-C14:0)  (cytosol)
   Genes: BN2005_RS13750

78. Lysophospholipase L1 (2-acylglycerophosphoglycerol, n-C14:1), EC 3.1.1.5
   1-Acyl-sn-glycero-3-phosphoglycerol (n-C14:1) + H2O => Glycerophosphoglycerol + H+ + tetradecenoate (n-C14:1)  (cytosol)
   Genes: BN2005_RS13750

79. Lysophospholipase L1 (2-acylglycerophosphoglycerol, n-C16:0), EC 3.1.1.5
   1-Acyl-sn-glycero-3-phosphoglycerol (n-C16:0) + H2O => Glycerophosphoglycerol + H+ + Hexadecanoate (n-C16:0)  (cytosol)
   Genes: BN2005_RS13750

80. Lysophospholipase L1 (2-acylglycerophosphoglycerol, n-C16:1), EC 3.1.1.5
   1-Acyl-sn-glycero-3-phosphoglycerol (n-C16:1) + H2O => Glycerophosphoglycerol + H+ + Hexadecenoate (n-C16:1)  (cytosol)
   Genes: BN2005_RS13750

81. Lysophospholipase L1 (2-acylglycerophosphoglycerol, n-C18:0), EC 3.1.1.5
   1-Acyl-sn-glycero-3-phosphoglycerol (n-C18:0) + H2O => Glycerophosphoglycerol + H+ + octadecanoate (n-C18:0)  (cytosol)
   Genes: BN2005_RS13750

82. Lysophospholipase L1 (2-acylglycerophosphoglycerol, n-C18:1), EC 3.1.1.5
   1-Acyl-sn-glycero-3-phosphoglycerol (n-C18:1) + H2O => Glycerophosphoglycerol + H+ + octadecenoate (n-C18:1)  (cytosol)
   Genes: BN2005_RS13750

83. Lysophospholipase L2 (2-acylglycerophosphotidate, n-C12:0), EC 3.1.1.5
   2-dodecanoyl-sn-glycerol 3-phosphate + H2O => laurate + Glycerol 3-phosphate + 2 H+  (cytosol)
   Genes: BN2005_RS13750

84. Lysophospholipase L2 (2-acylglycerophosphotidate, n-C14:0), EC 3.1.1.5
   2-tetradecanoyl-sn-glycerol 3-phosphate + H2O => Glycerol 3-phosphate + 2 H+ + tetradecanoate (n-C14:0)  (cytosol)
   Genes: BN2005_RS13750

85. Lysophospholipase L2 (2-acylglycerophosphotidate, n-C14:1), EC 3.1.1.5
   2-tetradec-7-enoyl-sn-glycerol 3-phosphate + H2O => Glycerol 3-phosphate + 2 H+ + tetradecenoate (n-C14:1)  (cytosol)
   Genes: BN2005_RS13750

86. Lysophospholipase L2 (2-acylglycerophosphotidate, n-C16:0), EC 3.1.1.5
   2-hexadecanoyl-sn-glycerol 3-phosphate + H2O => Glycerol 3-phosphate + 2 H+ + Hexadecanoate (n-C16:0)  (cytosol)
   Genes: BN2005_RS13750

87. Lysophospholipase L2 (2-acylglycerophosphotidate, n-C16:1), EC 3.1.1.5
   2-hexadec-9-enoyl-sn-glycerol 3-phosphate + H2O => Glycerol 3-phosphate + 2 H+ + Hexadecenoate (n-C16:1)  (cytosol)
   Genes: BN2005_RS13750

88. Lysophospholipase L2 (2-acylglycerophosphotidate, n-C18:0), EC 3.1.1.5
   2-octadecanoyl-sn-glycerol 3-phosphate + H2O => Glycerol 3-phosphate + 2 H+ + octadecanoate (n-C18:0)  (cytosol)
   Genes: BN2005_RS13750

89. Lysophospholipase L2 (2-acylglycerophosphotidate, n-C18:1), EC 3.1.1.5
   2-octadec-11-enoyl-sn-glycerol 3-phosphate + H2O => Glycerol 3-phosphate + 2 H+ + octadecenoate (n-C18:1)  (cytosol)
   Genes: BN2005_RS13750

90. Lysophospholipase L2 (2-acylglycerophosphoethanolamine, n-C12:0), EC 3.1.1.5
   2-Acyl-sn-glycero-3-phosphoethanolamine (n-C12:0) + H2O => laurate + sn-Glycero-3-phosphoethanolamine + H+  (cytosol)
   Genes: BN2005_RS13750

91. Lysophospholipase L2 (2-acylglycerophosphoethanolamine, n-C14:0), EC 3.1.1.5
   2-Acyl-sn-glycero-3-phosphoethanolamine (n-C14:0) + H2O => sn-Glycero-3-phosphoethanolamine + H+ + tetradecanoate (n-C14:0)  (cytosol)
   Genes: BN2005_RS13750

92. Lysophospholipase L2 (2-acylglycerophosphoethanolamine, n-C14:1), EC 3.1.1.5
   2-Acyl-sn-glycero-3-phosphoethanolamine (n-C14:1) + H2O => sn-Glycero-3-phosphoethanolamine + H+ + tetradecenoate (n-C14:1)  (cytosol)
   Genes: BN2005_RS13750

93. Lysophospholipase L2 (2-acylglycerophosphoethanolamine, n-C16:0), EC 3.1.1.5
   2-Acyl-sn-glycero-3-phosphoethanolamine (n-C16:0) + H2O => sn-Glycero-3-phosphoethanolamine + H+ + Hexadecanoate (n-C16:0)  (cytosol)
   Genes: BN2005_RS13750

94. Lysophospholipase L2 (2-acylglycerophosphoethanolamine, n-C16:1), EC 3.1.1.5
   2-Acyl-sn-glycero-3-phosphoethanolamine (n-C16:1) + H2O => sn-Glycero-3-phosphoethanolamine + H+ + Hexadecenoate (n-C16:1)  (cytosol)
   Genes: BN2005_RS13750

95. Lysophospholipase L2 (2-acylglycerophosphoethanolamine, n-C18:0), EC 3.1.1.5
   2-Acyl-sn-glycero-3-phosphoethanolamine (n-C18:0) + H2O => sn-Glycero-3-phosphoethanolamine + H+ + octadecanoate (n-C18:0)  (cytosol)
   Genes: BN2005_RS13750

96. Lysophospholipase L2 (2-acylglycerophosphoethanolamine, n-C18:1), EC 3.1.1.5
   2-Acyl-sn-glycero-3-phosphoethanolamine (n-C18:1) + H2O => sn-Glycero-3-phosphoethanolamine + H+ + octadecenoate (n-C18:1)  (cytosol)
   Genes: BN2005_RS13750

97. Lysophospholipase L2 (2-acylglycerophosphoglycerol, n-C12:0), EC 3.1.1.5
   2-Acyl-sn-glycero-3-phosphoglycerol (n-C12:0) + H2O => laurate + Glycerophosphoglycerol + H+  (cytosol)
   Genes: BN2005_RS13750

98. Lysophospholipase L2 (2-acylglycerophosphoglycerol, n-C14:0), EC 3.1.1.5
   2-Acyl-sn-glycero-3-phosphoglycerol (n-C14:0) + H2O => Glycerophosphoglycerol + H+ + tetradecanoate (n-C14:0)  (cytosol)
   Genes: BN2005_RS13750

99. Lysophospholipase L2 (2-acylglycerophosphoglycerol, n-C14:1), EC 3.1.1.5
   2-Acyl-sn-glycero-3-phosphoglycerol (n-C14:1) + H2O => Glycerophosphoglycerol + H+ + tetradecenoate (n-C14:1)  (cytosol)
   Genes: BN2005_RS13750

100. Lysophospholipase L2 (2-acylglycerophosphoglycerol, n-C16:0), EC 3.1.1.5
   2-Acyl-sn-glycero-3-phosphoglycerol (n-C16:0) + H2O => Glycerophosphoglycerol + H+ + Hexadecanoate (n-C16:0)  (cytosol)
   Genes: BN2005_RS13750

101. Lysophospholipase L2 (2-acylglycerophosphoglycerol, n-C16:1), EC 3.1.1.5
   2-Acyl-sn-glycero-3-phosphoglycerol (n-C16:1) + H2O => Glycerophosphoglycerol + H+ + Hexadecenoate (n-C16:1)  (cytosol)
   Genes: BN2005_RS13750

102. Lysophospholipase L2 (2-acylglycerophosphoglycerol, n-C18:0), EC 3.1.1.5
   2-Acyl-sn-glycero-3-phosphoglycerol (n-C18:0) + H2O => Glycerophosphoglycerol + H+ + octadecanoate (n-C18:0)  (cytosol)
   Genes: BN2005_RS13750

103. Lysophospholipase L2 (2-acylglycerophosphoglycerol, n-C18:1), EC 3.1.1.5
   2-Acyl-sn-glycero-3-phosphoglycerol (n-C18:1) + H2O => Glycerophosphoglycerol + H+ + octadecenoate (n-C18:1)  (cytosol)
   Genes: BN2005_RS13750

104. Malonyl-ACP synthase
   Acetoacetyl-ACP + CO2 + CoA => Acetyl-CoA + H+ + Malonyl-[acyl-carrier protein]  (cytosol)
   Genes: BN2005_RS15345

Subsystem: Glycerophospholipid metabolism